Reactions with no subsystem in Streptococcus mitis B6 (part 2 of 2)
Subsystem of KBase model GCF_000027165.1, a genome-scale metabolic model of Streptococcus mitis B6. It holds 212 reactions and 155 genes.

99. 4-methyl-hexanoyl-ACP:malonyl-[acyl-carrier-protein] C-acyltransferase (decarboxylating), EC 2.3.1.0
   Malonyl-acyl-carrierprotein- + 4-methyl-hexanoyl-ACP => CO2 + ACP + 6-methyl-3-oxo-octanoyl-ACP  (cytosol)
   Genes: smi_1684 and smi_1679

100. 6-methyl-3-oxo-octanoyl-ACP:NADP+ oxidoreductase, EC 1.1.1.0
   NADPH + H+ + 6-methyl-3-oxo-octanoyl-ACP <=> NADP + 6-methyl-3-hydroxy-octanoyl-ACP  (cytosol)
   Genes: smi_1680

101. 6-methyl-3-hydroxy-octanoyl-ACP hydro-lyase, EC 4.2.1.0
   6-methyl-3-hydroxy-octanoyl-ACP => H2O + 6-methyl-trans-oct-2-enoyl-ACP  (cytosol)

102. 6-methyl-trans-oct-2-enoyl-ACP:NAD+ oxidoreductase (A-specific), EC 1.3.1.0
   NADH + H+ + 6-methyl-trans-oct-2-enoyl-ACP => NAD + 6-methyl-octanoyl-ACP  (cytosol)

103. 6-methyl-octanoyl-ACP:malonyl-[acyl-carrier-protein] C-acyltransferase (decarboxylating), EC 2.3.1.0
   Malonyl-acyl-carrierprotein- + 6-methyl-octanoyl-ACP => CO2 + ACP + 8-methyl-3-oxo-decanoyl-ACP  (cytosol)
   Genes: smi_1684 and smi_1679

104. 8-methyl-3-oxo-decanoyl-ACP:NADP+ oxidoreductase, EC 1.1.1.0
   NADPH + H+ + 8-methyl-3-oxo-decanoyl-ACP <=> NADP + 8-methyl-3-hydroxy-decanoyl-ACP  (cytosol)
   Genes: smi_1680

105. 8-methyl-3-hydroxy-decanoyl-ACP hydro-lyase, EC 4.2.1.0
   8-methyl-3-hydroxy-decanoyl-ACP => H2O + 8-methyl-trans-dec-2-enoyl-ACP  (cytosol)

106. 8-methyl-trans-dec-2-enoyl-ACP:NAD+ oxidoreductase (A-specific), EC 1.3.1.0
   NADH + H+ + 8-methyl-trans-dec-2-enoyl-ACP => NAD + 8-methyl-decanoyl-ACP  (cytosol)

107. 8-methyl-decanoyl-ACP:malonyl-[acyl-carrier-protein] C-acyltransferase (decarboxylating), EC 2.3.1.0
   Malonyl-acyl-carrierprotein- + 8-methyl-decanoyl-ACP => CO2 + ACP + 10-methyl-3-oxo-dodecanoyl-ACP  (cytosol)
   Genes: smi_1684 and smi_1679

108. 10-methyl-3-oxo-dodecanoyl-ACP:NADP+ oxidoreductase, EC 1.1.1.0
   NADPH + H+ + 10-methyl-3-oxo-dodecanoyl-ACP <=> NADP + 10-methyl-3-hydroxy-dodecanoyl-ACP  (cytosol)
   Genes: smi_1680

109. 10-methyl-3-hydroxy-dodecanoyl-ACP hydro-lyase, EC 4.2.1.0
   10-methyl-3-hydroxy-dodecanoyl-ACP => H2O + 10-methyl-trans-dodec-2-enoyl-ACP  (cytosol)

110. 10-methyl-trans-dodec-2-enoyl-ACP:NAD+ oxidoreductase (A-specific), EC 1.3.1.0
   NADH + H+ + 10-methyl-trans-dodec-2-enoyl-ACP => NAD + 10-methyl-dodecanoyl-ACP  (cytosol)

111. 10-methyl-dodecanoyl-ACP:malonyl-[acyl-carrier-protein] C-acyltransferase (decarboxylating), EC 2.3.1.0
   Malonyl-acyl-carrierprotein- + 10-methyl-dodecanoyl-ACP => CO2 + ACP + 12-methyl-3-oxo-tetra-decanoyl-ACP  (cytosol)
   Genes: smi_1684 and smi_1679

112. 12-methyl-3-oxo-tetra-decanoyl-ACP:NADP+ oxidoreductase, EC 1.1.1.0
   NADPH + H+ + 12-methyl-3-oxo-tetra-decanoyl-ACP <=> NADP + 12-methyl-3-hydroxy-tetra-decanoyl-ACP  (cytosol)
   Genes: smi_1680

113. 12-methyl-3-hydroxy-tetra-decanoyl-ACP hydro-lyase, EC 4.2.1.0
   12-methyl-3-hydroxy-tetra-decanoyl-ACP => H2O + 12-methyl-trans-tetra-dec-2-enoyl-ACP  (cytosol)

114. 12-methyl-trans-tetra-dec-2-enoyl-ACP:NAD+ oxidoreductase (A-specific), EC 1.3.1.0
   NADH + H+ + 12-methyl-trans-tetra-dec-2-enoyl-ACP => NAD + 12-methyl-tetra-decanoyl-ACP  (cytosol)

115. 12-methyl-tetra-decanoyl-ACP:malonyl-[acyl-carrier-protein] C-acyltransferase (decarboxylating), EC 2.3.1.0
   Malonyl-acyl-carrierprotein- + 12-methyl-tetra-decanoyl-ACP => CO2 + ACP + 14-methyl-3-oxo-hexa-decanoyl-ACP  (cytosol)
   Genes: smi_1684 and smi_1679

116. 14-methyl-3-oxo-hexa-decanoyl-ACP:NADP+ oxidoreductase, EC 1.1.1.0
   NADPH + H+ + 14-methyl-3-oxo-hexa-decanoyl-ACP <=> NADP + 14-methyl-3-hydroxy-hexa-decanoyl-ACP  (cytosol)
   Genes: smi_1680

117. 14-methyl-3-hydroxy-hexa-decanoyl-ACP hydro-lyase, EC 4.2.1.0
   14-methyl-3-hydroxy-hexa-decanoyl-ACP => H2O + 14-methyl-trans-hexa-dec-2-enoyl-ACP  (cytosol)

118. 14-methyl-trans-hexa-dec-2-enoyl-ACP:NAD+ oxidoreductase (A-specific), EC 1.3.1.0
   NADH + H+ + 14-methyl-trans-hexa-dec-2-enoyl-ACP => NAD + 14-methyl-hexa-decanoyl-ACP  (cytosol)

119. DNA replication
   => DNA replication  (cytosol)
   Genes: smi_0584 and smi_0913 and smi_0991 and smi_0816 and smi_1003 and smi_1150 and smi_0860 and smi_0002 and smi_1222 and smi_0897 and smi_0905 and smi_1522 and smi_0939 and smi_0337 and smi_1169 and smi_1626 and smi_1007 and smi_0338 and smi_0001 and smi_1191 and smi_1209

120. aminopeptidase, EC 3.4.13.18
   H2O + gly-asp-L <=> Glycine + L-Aspartate  (cytosol)
   Genes: smi_1154 or smi_1924

121. Gly-Phe aminopeptidase, EC 3.4.11.2
   H2O + Gly-Phe <=> Glycine + L-Phenylalanine  (cytosol)
   Genes: smi_1154 or smi_1924

122. aminopeptidase, EC 3.4.13.18
   H2O + L-alanylglycine <=> Glycine + L-Alanine  (cytosol)
   Genes: smi_1154 or smi_1924

123. Gly-Try aminopeptidase, EC 3.4.11.2
   H2O + Gly-Tyr <=> Glycine + L-Tyrosine  (cytosol)
   Genes: smi_1154 or smi_1924

124. aminopeptidase, EC 3.4.13.18
   H2O + Gly-Gln <=> Glycine + L-Glutamine  (cytosol)
   Genes: smi_1154 or smi_1924

125. Gly-Cys aminopeptidase, EC 3.4.11.2
   H2O + Gly-Cys <=> Glycine + L-Cysteine  (cytosol)
   Genes: smi_1154 or smi_1924

126. methionyl aminopeptidase
   H2O + gly-glu-L <=> L-Glutamate + Glycine  (cytosol)
   Genes: smi_1154 or smi_1924

127. 10-Formyltetrahydrofolate:L-glutamate ligase (ADP-forming), EC 6.3.2.12, 6.3.2.17
   ATP + L-Glutamate + 10-Formyltetrahydrofolate => ADP + Phosphate + H+ + 10-Formyl-THF-L-glutamate  (cytosol)
   Genes: smi_1917 and smi_0280
   KEGG R01654

128. methionyl aminopeptidase
   H2O + ala-L-glu-L <=> L-Glutamate + L-Alanine  (cytosol)
   Genes: smi_1154 or smi_1924

129. 4-Hydroxy-L-glutamate:2-oxoglutarate aminotransferase, EC 2.6.1.23
   2-Oxoglutarate + 4-Hydroxy-L-glutamate <=> L-Glutamate + 4-Hydroxy-2-oxoglutarate  (cytosol)
   Genes: smi_1527
   KEGG R03266

130. methionyl aminopeptidase
   H2O + ala-L-Thr-L <=> L-Alanine + L-Threonine  (cytosol)
   Genes: smi_1154 or smi_1924

131. aminopeptidase, EC 3.4.13.18
   H2O + Ala-Gln <=> L-Alanine + L-Glutamine  (cytosol)
   Genes: smi_1154 or smi_1924

132. aminopeptidase, EC 3.4.13.18
   H2O + ala-L-asp-L <=> L-Alanine + L-Aspartate  (cytosol)
   Genes: smi_1154 or smi_1924

133. aminopeptidase, EC 3.4.13.18
   H2O + Ala-His <=> L-Alanine + L-Histidine  (cytosol)
   Genes: smi_1154 or smi_1924

134. methionyl aminopeptidase
   H2O + H+ + met-L-ala-L <=> L-Alanine + L-Methionine  (cytosol)
   Genes: smi_1154 or smi_1924

135. aminopeptidase, EC 3.4.13.18
   H2O + Gly-Met <=> Glycine + L-Methionine  (cytosol)
   Genes: smi_1154 or smi_1924

136. Gly-Leu aminopeptidase, EC 3.4.11.2
   H2O + Gly-Leu <=> Glycine + L-Leucine  (cytosol)
   Genes: smi_1154 or smi_1924

137. methionyl aminopeptidase
   H2O + gly-asn-L <=> Glycine + L-Asparagine  (cytosol)
   Genes: smi_1154 or smi_1924

138. myristoyl-lipoteichoic acid synthesis (n=24), unlinked, D-alanine substituted
   24 ATP + 24 D-Alanine + Myristoyllipoteichoic acid (n=24), linked, unsubstituted => 24 PPi + 24 AMP + 50 H+ + Myristoyllipoteichoic acid (n=24), linked, D-alanine substituted  (cytosol)
   Genes: smi_2028

139. Methyltransferase, EC 2.1.1.-
   S-Adenosyl-homocysteine + H+ + 5-Methyltetrahydropteroyltri-L-glutamate <=> S-Adenosyl-L-methionine + Tetrahydropteroyltri-L-glutamate  (cytosol)
   Genes: smi_1600

140. Spermidine synthase
   S-Adenosyl-L-methionine + Putrescine => CO2 + 5-Methylthioadenosine + Spermidine  (cytosol)

141. S-Adenosyl-L-methionine hydrolase, EC 3.3.1.2
   H+ + 5-Methylthioadenosine + L-Homoserine => H2O + S-Adenosyl-L-methionine  (cytosol)
   KEGG R00175

142. 4-methyl-pentanoyl-ACP:malonyl-[acyl-carrier-protein] C-acyltransferase (decarboxylating), EC 2.3.1.0
   Malonyl-acyl-carrierprotein- + 4-methyl-pentanoyl-ACP => CO2 + ACP + 6-methyl-3-oxo-heptanoyl-ACP  (cytosol)
   Genes: smi_1684 and smi_1679

143. 6-methyl-3-oxo-heptanoyl-ACP:NADP+ oxidoreductase, EC 1.1.1.0
   NADPH + H+ + 6-methyl-3-oxo-heptanoyl-ACP <=> NADP + 6-methyl-3-hydroxy-heptanoyl-ACP  (cytosol)
   Genes: smi_1680

144. 2-Acetolactate carboxy-lyase, EC 4.1.1.5
   H+ + ALCTT => CO2 + ACTN  (cytosol)
   Genes: smi_0740
   KEGG R02947

145. NAD kinase (dTTP), EC 2.7.1.23
   NAD + TTP <=> NADP + H+ + dTDP  (cytosol)
   Genes: smi_1181

146. methionyl aminopeptidase
   H2O + gly-pro-L => Glycine + L-Proline  (cytosol)
   Genes: smi_1154 or smi_1924

147. 6-methyl-heptanoyl-ACP:malonyl-[acyl-carrier-protein] C-acyltransferase (decarboxylating), EC 2.3.1.0
   Malonyl-acyl-carrierprotein- + 6-methyl-heptanoyl-ACP => CO2 + ACP + 8-methyl-3-oxo-nonanoyl-ACP  (cytosol)
   Genes: smi_1684 and smi_1679

148. 8-methyl-3-oxo-nonanoyl-ACP:NADP+ oxidoreductase, EC 1.1.1.0
   NADPH + H+ + 8-methyl-3-oxo-nonanoyl-ACP <=> NADP + 8-methyl-3-hydroxy-nonanoyl-ACP  (cytosol)
   Genes: smi_1680

149. NCAIR synthetase and NCAIR mutase
   ATP + H2CO3 + AIR => ADP + Phosphate + H+ + 5'-Phosphoribosyl-4-carboxy-5-aminoimidazole  (cytosol)
   Genes: smi_0074 and smi_0075

150. isopentadecanoyl-lipoteichoic acid synthesis (n=24), unlinked, D-alanine substituted
   24 ATP + 24 D-Alanine + Isopentadecanoyllipoteichoic acid (n=24), linked, unsubstituted => 24 PPi + 24 AMP + 48 H+ + Isopentadecanoyllipoteichoic acid (n=24), linked, D-alanine substituted  (cytosol)
   Genes: smi_2028

151. Acetyl-CoA:carbon-dioxide ligase (ADP-forming), EC 6.4.1.2
   Acetyl-CoA + Carboxybiotin-carboxyl-carrier protein => Malonyl-CoA + Holo-[carboxylase]  (cytosol)
   Genes: smi_1674 and smi_1675
   KEGG R04386

152. guanylate kinase (GMP:dATP)
   H+ + dATP + GMP <=> GDP + dADP  (cytosol)
   Genes: smi_1628

153. RNA transcription
   => RNA transcription  (cytosol)
   Genes: smi_0376 and smi_1177 and smi_1846 and smi_1847 and smi_1210 and smi_0830 and smi_0992 and smi_1176 and smi_1879 and smi_0215 and smi_1546

154. isotetradecanoyl-lipoteichoic acid synthesis (n=24), unlinked, D-alanine substituted
   24 ATP + 24 D-Alanine + Isotetradecanoyllipoteichoic acid (n=24), linked, unsubstituted => 24 PPi + 24 AMP + 48 H+ + Isotetradecanoyllipoteichoic acid (n=24), linked, D-alanine substituted  (cytosol)
   Genes: smi_2028

155. aminopeptidase, EC 3.4.13.18
   H2O + Ala-Leu => L-Alanine + L-Leucine  (cytosol)
   Genes: smi_1154 or smi_1924

156. Protein biosynthesis
   => Protein biosynthesis  (cytosol)
   Genes: smi_1901 and smi_0127 and smi_1882 and smi_0389 and smi_0928 and smi_1880 and smi_1888 and smi_1521 and smi_1895 and smi_0627 and smi_1595 and smi_0105 and smi_1666 and smi_2076 and smi_1801 and smi_1872 and smi_1271 and smi_1689 and smi_0715 and smi_1569 and smi_0290 and smi_0784 and smi_1900 and smi_1903 and smi_1803 and smi_1896 and smi_1894 and smi_2054 and smi_1625 and smi_0106 and smi_1396 and smi_0783 and smi_0139 and smi_1899 and smi_2062 and smi_0158 and smi_0010 and smi_1395 and smi_1893 and smi_0262 and smi_1667 and smi_1523 and smi_1889 and smi_0882 and smi_1897 and smi_0118 and smi_1905 and smi_1886 and smi_1904 and smi_1887 and smi_0261 and smi_0749 and smi_1665 and smi_0094 and smi_1891 and smi_0653 and smi_1902 and smi_1525 and smi_0961 and smi_0150 and smi_1890 and smi_0842 and smi_1797 and smi_1828 and smi_1898 and smi_1881 and smi_1296 and smi_0825 and smi_1892 and smi_0960 and smi_1265 and smi_1878 and smi_0974 and smi_0926 and smi_1796 and smi_0656 and smi_1906 and smi_0236

157. 12-methyl-tridecanoyl-ACP:malonyl-[acyl-carrier-protein] C-acyltransferase (decarboxylating), EC 2.3.1.0
   Malonyl-acyl-carrierprotein- + 12-methyl-tridecanoyl-ACP => CO2 + ACP + 14-methyl-3-oxo-pentadecanoyl-ACP  (cytosol)
   Genes: smi_1684 and smi_1679

158. 14-methyl-3-oxo-pentadecanoyl-ACP:NADP+ oxidoreductase, EC 1.1.1.0
   NADPH + H+ + 14-methyl-3-oxo-pentadecanoyl-ACP <=> NADP + 14-methyl-3-hydroxy-pentadecanoyl-ACP  (cytosol)
   Genes: smi_1680

159. palmitoyl-lipoteichoic acid synthesis (n=24), unlinked, D-alanine substituted
   24 ATP + 24 D-Alanine + Palmitoyllipoteichoic acid (n=24), linked, unsubstituted => 24 PPi + 24 AMP + 48 H+ + Palmitoyllipoteichoic acid (n=24), linked, D-alanine substituted  (cytosol)
   Genes: smi_2028

160. isohexadecanoyl-lipoteichoic acid synthesis (n=24), unlinked, D-alanine substituted
   24 ATP + 24 D-Alanine + Isohexadecanoyllipoteichoic acid (n=24), linked, unsubstituted => 24 PPi + 24 AMP + 48 H+ + Isohexadecanoyllipoteichoic acid (n=24), linked, D-alanine substituted  (cytosol)
   Genes: smi_2028

161. NADH:hydrogen-peroxide oxidoreductase, EC 1.11.1.1
   NADH + H2O2 + H+ => 2 H2O + NAD  (cytosol)
   Genes: smi_1390
   KEGG R00090

162. ATP:D-fructose 6-phosphotransferase, EC 2.7.1.1, 2.7.1.4
   ATP + D-Fructose <=> ADP + H+ + D-fructose-6-phosphate  (cytosol)
   Genes: smi_1614
   KEGG R00760

163. D-mannose-6-phosphate aldose-ketose-isomerase, EC 5.3.1.8
   D-mannose-6-phosphate <=> D-fructose-6-phosphate  (cytosol)
   Genes: smi_1427
   KEGG R00772

164. D-glucose-6-phosphate aldose-ketose-isomerase, EC 5.3.1.9
   D-glucose-6-phosphate <=> D-fructose-6-phosphate  (cytosol)
   Genes: smi_0157
   KEGG R00771

165. 2-Acetolactate methylmutase, EC 5.4.99.3
   ALCTT <=> 2-Oxo-3-hydroxyisovalerate  (cytosol)
   Genes: smi_1823
   KEGG R03052

166. 3-Oxooctodecanoyl-ACP:malonyl-[acyl-carrier-protein] C-acyltransferase (decarboxylating), EC 2.3.1.0
   hexadecanoyl-acp + Malonyl-acyl-carrierprotein- => CO2 + ACP + 3-Oxooctodecanoyl-ACP  (cytosol)
   Genes: smi_1684 and smi_1679

167. 3-Hydroxyoctodecanoyl-ACP:NADP+ oxidoreductase, EC 1.1.1.0
   NADPH + H+ + 3-Oxooctodecanoyl-ACP <=> NADP + 3-Hydroxyoctodecanoyl-ACP  (cytosol)
   Genes: smi_1680

168. rxn04132
   H2O + 5-Hydroxyisourate => CO2 + H+ + (R)-Allantoin  (cytosol)
   KEGG R06063

169. anteisopentadecanoyl-lipoteichoic acid synthesis (n=24), unlinked, D-alanine substituted
   24 ATP + 24 D-Alanine + Anteisopentadecanoyllipoteichoic acid (n=24), linked, unsubstituted => 24 PPi + 24 AMP + 47 H+ + Anteisopentadecanoyllipoteichoic acid (n=24), linked, D-alanine substituted  (cytosol)
   Genes: smi_2028

170. beta-glucosidase (methyl-alpha-D-glucoside), EC 3.2.1.21
   H2O + alpha-Methyl-D-glucoside <=> D-Glucose + Methanol  (cytosol)
   Genes: smi_1851

171. beta-glucosidase, EC 3.2.1.21
   H2O + beta-Methylglucoside <=> D-Glucose + Methanol  (cytosol)
   Genes: smi_1851

172. glycerol-3-phosphate: acyl-coa acyltransferase (16:0), EC 2.3.1.15
   H+ + Glycerol-3-phosphate + Palmitoyl-CoA => CoA + 1-hexadecanoyl-sn-glycerol 3-phosphate  (cytosol)
   Genes: smi_0896 and smi_0053

173. palmitoyl-1-acylglycerol-3-phosphate O-acyltransferase, EC 2.3.1.51
   Palmitoyl-CoA + 1-hexadecanoyl-sn-glycerol 3-phosphate => CoA + 1,2-dihexadecanoyl-sn-glycerol 3-phosphate  (cytosol)
   Genes: smi_0661

174. Dihydrolipoamide:NAD+ oxidoreductase, EC 1.8.1.4
   NAD + Dihydrolipoamide <=> NADH + H+ + Lipoamide  (cytosol)
   Genes: smi_0682
   KEGG R01698

175. 1,4-alpha-glucan-branching enzyme
   Phosphate + Glycogen <=> Glucose-1-phosphate + glycogen(n-1)  (cytosol)
   Genes: smi_0135

176. rxn04133
   H2O + 5-Hydroxyisourate => CO2 + H+ + Allantoin  (cytosol)
   KEGG R06064

177. 8-methyl-nonanoyl-ACP:malonyl-[acyl-carrier-protein] C-acyltransferase (decarboxylating), EC 2.3.1.0
   Malonyl-acyl-carrierprotein- + 8-methyl-nonanoyl-ACP => CO2 + ACP + 10-methyl-3-oxo-undecanoyl-ACP  (cytosol)
   Genes: smi_1684 and smi_1679

178. 10-methyl-3-oxo-undecanoyl-ACP:NADP+ oxidoreductase, EC 1.1.1.0
   NADPH + H+ + 10-methyl-3-oxo-undecanoyl-ACP <=> NADP + 10-methyl-3-hydroxy-undecanoyl-ACP  (cytosol)
   Genes: smi_1680

179. Cystathionine L-homocysteine-lyase (deaminating), EC 4.4.1.8
   H2O + Cystathionine => NH3 + Pyruvate + Homocysteine  (cytosol)
   Genes: smi_1473
   KEGG R01285

180. 2-Acetolactate pyruvate-lyase (carboxylating), EC 2.2.1.6
   TPP + ALCTT <=> Pyruvate + 2-Hydroxyethyl-ThPP  (cytosol)
   Genes: smi_1825 and smi_1824
   KEGG R03050

181. (S)-2-Aceto-2-hydroxybutanoate pyruvate-lyase (carboxylating), EC 2.2.1.6
   2-Oxobutyrate + 2-Hydroxyethyl-ThPP <=> TPP + 2-Aceto-2-hydroxybutanoate  (cytosol)
   Genes: smi_1825 and smi_1824
   KEGG R04673

182. 10-methyl-undecanoyl-ACP:malonyl-[acyl-carrier-protein] C-acyltransferase (decarboxylating), EC 2.3.1.0
   Malonyl-acyl-carrierprotein- + 10-methyl-undecanoyl-ACP => CO2 + ACP + 12-methyl-3-oxo-tridecanoyl-ACP  (cytosol)
   Genes: smi_1684 and smi_1679

183. 12-methyl-3-oxo-tridecanoyl-ACP:NADP+ oxidoreductase, EC 1.1.1.0
   NADPH + H+ + 12-methyl-3-oxo-tridecanoyl-ACP <=> NADP + 12-methyl-3-hydroxy-tridecanoyl-ACP  (cytosol)
   Genes: smi_1680

184. 2-Deoxyuridine,2-oxoglutarate:oxygen oxidoreductase (2'-hydroxylating), EC 1.14.11.3
   CO2 + Succinate + Uridine => O2 + 2-Oxoglutarate + Deoxyuridine  (cytosol)
   KEGG R01879

185. menaquinone biosynthesis protein-related, EC 2.5.1.64, 4.1.1.71, 4.1.3.-
   2-Oxoglutarate + H+ + Isochorismate => CO2 + Pyruvate + SHCHC  (cytosol)

186. isoheptadecanoyl-UDP-glucosyltransferase (monoglucosyl)
   UDP-glucose + 1,2-Diisoheptadecanoyl-sn-glycerol => UDP + Monoglucosyl-1,2 diisoheptadecanoylglycerol  (cytosol)

187. isoheptadecanoyl-UDP-glucosyltransferase (diglucosyl)
   UDP-glucose + Monoglucosyl-1,2 diisoheptadecanoylglycerol => UDP + Diglucosyl-1,2 diisoheptadecanoylglycerol  (cytosol)

188. isoheptadecanoyl-lipoteichoic acid synthesis (n=24), linked, unsubstituted, EC 2.7.8.12
   24 CDPglycerol + Diglucosyl-1,2 diisoheptadecanoylglycerol => 24 CMP + 24 H+ + Isoheptadecanoyllipoteichoic acid (n=24), linked, unsubstituted  (cytosol)

189. isoheptadecanoyl-lipoteichoic acid synthesis (n=24), unlinked, D-alanine substituted
   24 ATP + 24 D-Alanine + Isoheptadecanoyllipoteichoic acid (n=24), linked, unsubstituted => 24 PPi + 24 AMP + 48 H+ + Isoheptadecanoyllipoteichoic acid (n=24), linked, D-alanine substituted  (cytosol)
   Genes: smi_2028

190. isoheptadecanoyl-lipoteichoic acid synthesis (n=24), linked, N-acetylglucosamine substituted, EC 2.7.8.-
   24 UDP-N-acetylglucosamine + Isoheptadecanoyllipoteichoic acid (n=24), linked, unsubstituted => 24 UDP + Isoheptadecanoyllipoteichoic acid (n=24), linked, N-acetyl-D-glucosamine  (cytosol)

191. isoheptadecanoyl-lipoteichoic acid synthesis (n=24), linked, glucose substituted, EC 2.4.1.52
   24 UDP-glucose + Isoheptadecanoyllipoteichoic acid (n=24), linked, unsubstituted => 24 UDP + Isoheptadecanoyllipoteichoic acid (n=24), linked, glucose substituted  (cytosol)

192. 2-octaprenyl-6-methoxyphenol hydroxylase
   O2 + 2-Octaprenyl-6-methoxyphenol => H2O + 2-Octaprenyl-6-methoxy-1,4-benzoquinone  (cytosol)

193. stearoyl-UDP-glucosyltransferase (monoglucosyl)
   UDP-glucose + 1,2-Diacyl-sn-glycerol dioctadecanoyl => UDP + Monoglucosyl-1,2 distearoylglycerol  (cytosol)

194. stearoyl-UDP-glucosyltransferase (diglucosyl)
   UDP-glucose + Monoglucosyl-1,2 distearoylglycerol => UDP + Diglucosyl-1,2 distearoylglycerol  (cytosol)

195. stearoyl-lipoteichoic acid synthesis (n=24), linked, unsubstituted, EC 2.7.8.12
   24 CDPglycerol + Diglucosyl-1,2 distearoylglycerol => 24 CMP + 24 H+ + Stearoyllipoteichoic acid (n=24), linked, unsubstituted  (cytosol)

196. stearoyl-lipoteichoic acid synthesis (n=24), unlinked, D-alanine substituted
   24 ATP + 24 D-Alanine + Stearoyllipoteichoic acid (n=24), linked, unsubstituted => 24 PPi + 24 AMP + 48 H+ + Stearoyllipoteichoic acid (n=24), linked, D-alanine substituted  (cytosol)
   Genes: smi_2028

197. stearoyl-lipoteichoic acid synthesis (n=24), linked, glucose substituted, EC 2.4.1.52
   24 UDP-glucose + Stearoyllipoteichoic acid (n=24), linked, unsubstituted => 24 UDP + Stearoyllipoteichoic acid (n=24), linked, glucose substituted  (cytosol)

198. stearoyl-lipoteichoic acid synthesis (n=24), linked, N-acetylglucosamine substituted, EC 2.7.8.-
   24 UDP-N-acetylglucosamine + Stearoyllipoteichoic acid (n=24), linked, unsubstituted => 24 UDP + Stearoyllipoteichoic acid (n=24), linked, N-acetyl-D-glucosamine  (cytosol)

199. anteisoheptadecanoyl-UDP-glucosyltransferase (monoglucosyl)
   UDP-glucose + 1,2-Dianteisoheptadecanoyl-sn-glycerol => UDP + Monoglucosyl-1,2 dianteisoheptadecanoylglycerol  (cytosol)

200. anteisoheptadecanoyl-UDP-glucosyltransferase (diglucosyl)
   UDP-glucose + Monoglucosyl-1,2 dianteisoheptadecanoylglycerol => UDP + Diglucosyl-1,2 dianteisoheptadecanoylglycerol  (cytosol)

201. anteisoheptadecanoyl-lipoteichoic acid synthesis (n=24), linked, unsubstituted, EC 2.7.8.12
   24 CDPglycerol + Diglucosyl-1,2 dianteisoheptadecanoylglycerol => 24 CMP + 24 H+ + Anteisoheptadecanoyllipoteichoic acid (n=24), linked, unsubstituted  (cytosol)

202. anteisoheptadecanoyl-lipoteichoic acid synthesis (n=24), unlinked, D-alanine substituted
   24 ATP + 24 D-Alanine + Anteisoheptadecanoyllipoteichoic acid (n=24), linked, unsubstituted => 24 PPi + 24 AMP + 48 H+ + Anteisoheptadecanoyllipoteichoic acid (n=24), linked, D-alanine substituted  (cytosol)
   Genes: smi_2028

203. anteisoheptadecanoyl-lipoteichoic acid synthesis (n=24), linked, glucose substituted, EC 2.4.1.52
   24 UDP-glucose + Anteisoheptadecanoyllipoteichoic acid (n=24), linked, unsubstituted => 24 UDP + Anteisoheptadecanoyllipoteichoic acid (n=24), linked, glucose substituted  (cytosol)

204. anteisoheptadecanoyl-lipoteichoic acid synthesis (n=24), linked, N-acetylglucosamine substituted, EC 2.7.8.-
   24 UDP-N-acetylglucosamine + Anteisoheptadecanoyllipoteichoic acid (n=24), linked, unsubstituted => 24 UDP + Anteisoheptadecanoyllipoteichoic acid (n=24), linked, N-acetyl-D-glucosamine  (cytosol)

205. TECA4S
   H2O + 30 UDP-glucose + 30 UDP-N-acetyl-D-galactosamine => 30 UDP + 30 H+ + 30 UMP + tcam  (cytosol)

206. rxn12008, EC 2.5.1.-
   Isopentenyldiphosphate + all-trans-Heptaprenyl diphosphate => PPi + H+ + Farnesylfarnesylgeraniol  (cytosol)
   KEGG R05611

207. 2-octaprenylphenol hydroxylase
   O2 + 2 2-Octaprenylphenol => 2 2-Octaprenyl-6-hydroxyphenol  (cytosol)

208. CDP-glycerol:poly(glycerophosphate) glycerophosphotransferase, EC 2.7.8.12
   45 CDPglycerol + N-Acetyl-beta-D-mannosaminyl-1,4-N-acetyl-D- glucosaminyldiphosphoundecaprenol => 45 CMP + 45 H+ + Prenol-45n teichoic acid  (cytosol)

209. D-alanine-poly(phosphoribitol) ligase, EC 6.1.1.13
   45 ATP + 45 D-Alanine + Prenol-45n teichoic acid => 45 PPi + 45 AMP + 90 H+ + Prenol-45n teichoic acid-alanine substituted  (cytosol)
   Genes: smi_2030 and smi_2028 and smi_2031 and smi_2029

210. Poly(glycerol-phosphate) alpha-glucosyltransferase, EC 2.4.1.52
   45 UDP-glucose + Prenol-45n teichoic acid => 45 UDP + Prenol-45n teichoic acid-glucose substituted  (cytosol)

211. peptide-methionine:thioredoxin-disulfide S-oxidoreductase, EC 1.8.4.12
   H2O + trdox + Peptide-L-methionine <=> trdrd + Peptide-L-methionine (R)-S-oxide  (cytosol)
   Genes: smi_1486 and smi_0775
   KEGG R07607

212. hydrogen peroxide reductase (thioredoxin), EC 1.11.1.-
   H2O2 + trdrd => 2 H2O + trdox  (cytosol)
   Genes: smi_0573